One subsystem of ijo1366_netrxn_irreversible (dmccloskey/SBaaS), a genome-scale metabolic model of Escherichia coli str. K-12 substr. MG1655: 32 reactions and 27 genes.

- S-Adenosyl-L-methionine + H+ => CO2 + S-Adenosylmethioninamine in the cytoplasm. adenosylmethionine decarboxylase (EC 4.1.1.50), encoded by speD [b0120].
- S-Adenosylmethioninamine + Putrescine => Spermidine + H+ + 5-Methylthioadenosine in the cytoplasm. spermidine synthase (EC 2.5.1.16), encoded by speE [b0121].
- H2O + 5-Methylthioadenosine => 5-Methylthio-D-ribose + Adenine in the cytoplasm. methylthioadenosine nucleosidase (EC 3.2.2.16, 3.2.2.9), encoded by mtn [b0159].
- Reduced glutathione + Spermidine + ATP => ADP + H+ + Phosphate + Glutathionylspermidine in the cytoplasm. Glutathionylspermidine synthetase (EC 6.3.1.8, 6.3.1.9), encoded by gss [b2988].
- H2O + Glutathionylspermidine => Reduced glutathione + Spermidine in the cytoplasm. Glutathionylspermidine amidase (EC 3.5.1.-, 3.5.1.78), encoded by gss [b2988].
- Bicarbonate + L-Glutamine + H2O + 2 ATP => 2 ADP + 2 H+ + Phosphate + L-Glutamate + Carbamoyl phosphate in the cytoplasm. carbamoyl-phosphate synthase (glutamine-hydrolysing) (EC 6.3.5.5), encoded by carA [b0032] and carB [b0033].
- Ornithine + Carbamoyl phosphate => H+ + Phosphate + L-Citrulline in the cytoplasm. ornithine carbamoyltransferase (EC 2.1.3.3), encoded by argI [b4254] or argF [b0273].
- L-Aspartate + L-Citrulline + ATP => H+ + N(omega)-(L-Arginino)succinate + Diphosphate + AMP in the cytoplasm. argininosuccinate synthase (EC 6.3.4.5), encoded by argG [b3172].
- N(omega)-(L-Arginino)succinate => L-Arginine + Fumarate in the cytoplasm. argininosuccinate lyase (EC 4.3.2.1), encoded by argH [b3960].
- L-Arginine + Succinyl-CoA => H+ + Coenzyme A + N2-Succinyl-L-arginine in the cytoplasm. Arginine succinyltransferase (EC 2.3.1.109), encoded by astA [b1747].
- 2 H+ + N2-Succinyl-L-arginine + 2 H2O => 2 Ammonium + CO2 + N2-Succinyl-L-ornithine in the cytoplasm. Succinylarginine dihydrolase (EC 3.5.3.23), encoded by astB [b1745].
- 2-Oxoglutarate + N2-Succinyl-L-ornithine => N2-Succinyl-L-glutamate 5-semialdehyde + L-Glutamate in the cytoplasm. Succinylornithine transaminase (EC 2.6.1.81), encoded by astC [b1748].
- N-Acetyl-L-glutamate 5-semialdehyde + L-Glutamate => N2-Acetyl-L-ornithine + 2-Oxoglutarate in the cytoplasm. ACOTA_reverse, encoded by astC [b1748] or argD [b3359].
- H2O + N2-Acetyl-L-ornithine => Ornithine + Acetate in the cytoplasm. acetylornithine deacetylase (EC 3.5.1.14, 3.5.1.16), encoded by argE [b3957].
- H+ + Ornithine => CO2 + Putrescine in the cytoplasm. Ornithine Decarboxylase (EC 4.1.1.17), encoded by speC [b2965] or speF [b0693].
- N2-Acetyl-L-ornithine + 2-Oxoglutarate => N-Acetyl-L-glutamate 5-semialdehyde + L-Glutamate in the cytoplasm. acetylornithine transaminase (EC 2.6.1.11), encoded by astC [b1748] or argD [b3359].
- N-Acetyl-L-glutamate 5-semialdehyde + Phosphate + Nicotinamide adenine dinucleotide phosphate => H+ + N-Acetyl-L-glutamyl 5-phosphate + Nicotinamide adenine dinucleotide phosphate - reduced in the cytoplasm. N-acetyl-g-glutamyl-phosphate reductase (EC 1.2.1.38), encoded by argC [b3958].
- H+ + N-Acetyl-L-glutamyl 5-phosphate + Nicotinamide adenine dinucleotide phosphate - reduced => N-Acetyl-L-glutamate 5-semialdehyde + Phosphate + Nicotinamide adenine dinucleotide phosphate in the cytoplasm. AGPR_reverse, encoded by argC [b3958].
- N-Acetyl-L-glutamate 5-semialdehyde + H2O => Acetate + L-Glutamate 5-semialdehyde in the cytoplasm. N-acetylornithine deacetylase, encoded by argE [b3957].
- L-Glutamate 5-semialdehyde => 1-Pyrroline-5-carboxylate + H+ + H2O in the cytoplasm. L-glutamate 5-semialdehyde dehydratase (spontaneous), spontaneous (no gene).
- 1-Pyrroline-5-carboxylate + Nicotinamide adenine dinucleotide + 2 H2O => H+ + L-Glutamate + Nicotinamide adenine dinucleotide - reduced in the cytoplasm. 1-pyrroline-5-carboxylate dehydrogenase (EC 1.2.1.88, 1.5.1.12), encoded by putA [b1014].
- 1-Pyrroline-5-carboxylate + 2 H+ + Nicotinamide adenine dinucleotide phosphate - reduced => L-Proline + Nicotinamide adenine dinucleotide phosphate in the cytoplasm. pyrroline-5-carboxylate reductase (EC 1.5.1.2), encoded by proC [b0386].
- Flavin adenine dinucleotide oxidized + L-Proline => 1-Pyrroline-5-carboxylate + H+ + Flavin adenine dinucleotide reduced in the cytoplasm. Proline dehydrogenase (EC 1.5.-.-, 1.5.99.8), encoded by putA [b1014].
- 4-Aminobutanoate + 2-Oxoglutarate => Succinic semialdehyde + L-Glutamate in the cytoplasm. 4-aminobutyrate transaminase (EC 2.6.1.19), encoded by gabT [b2662] or puuE [b1302].
- H+ + Succinic semialdehyde + Nicotinamide adenine dinucleotide - reduced => gamma-hydroxybutyrate + Nicotinamide adenine dinucleotide in the cytoplasm. gamma-hydroxybutyrate dehydrogenase (NADH) (EC 1.1.1.61), encoded by yihU [b3882].
- gamma-hydroxybutyrate + Nicotinamide adenine dinucleotide => Succinic semialdehyde + H+ + Nicotinamide adenine dinucleotide - reduced in the cytoplasm. GHBDHx_reverse, encoded by yihU [b3882].
- Nicotinamide adenine dinucleotide + H2O + Succinic semialdehyde => 2 H+ + Succinate + Nicotinamide adenine dinucleotide - reduced in the cytoplasm. succinate-semialdehyde dehydrogenase (NAD) (EC 1.2.1.16, 1.2.1.24), encoded by sad [b1525].
- Succinic semialdehyde + H2O + Nicotinamide adenine dinucleotide phosphate => 2 H+ + Succinate + Nicotinamide adenine dinucleotide phosphate - reduced in the cytoplasm. succinate-semialdehyde dehydrogenase (NADP) (EC 1.2.1.16, 1.2.1.79), encoded by gabD [b2661] or sad [b1525].
- N2-Succinyl-L-glutamate 5-semialdehyde + Nicotinamide adenine dinucleotide + H2O => 2 H+ + Nicotinamide adenine dinucleotide - reduced + N2-Succinyl-L-glutamate in the cytoplasm. Succinylglutamic semialdehyde dehydrogenase (EC 1.2.1.71), encoded by astD [b1746].
- H2O + N2-Succinyl-L-glutamate => L-Glutamate + Succinate in the cytoplasm. Succinylglutamate desuccinylase (EC 3.5.1.96), encoded by astE [b1744].
- Fumarate + L-Arginine => N(omega)-(L-Arginino)succinate in the cytoplasm. ARGSL_reverse, encoded by argH [b3960].
- H+ + Phosphate + L-Citrulline => Ornithine + Carbamoyl phosphate in the cytoplasm. OCBT_reverse, encoded by argI [b4254] or argF [b0273].

Subsystem: Arginine and Proline Metabolism